Fatty acid synthesis in Enterococcus faecalis T19
Subsystem of AGORA2 Enterococcus faecalis T19, a genome-scale metabolic model of Enterococcus faecalis T19, version 2.01. It holds 109 reactions and 6 genes.

- 2-methylpropionyl-ACP,isobutyryl-ACP + proton + Malonyl-[acyl-carrier protein] => 4-methyl-3-oxo-pentanoyl-ACP + acyl carrier protein + Carbon dioxide in the cytosol. 2-methylpropionyl-ACPmalonyl-[acyl-carrier-protein] C-acyltransferase (decarboxylating) (EC 2.3.1.41), encoded by (WO7_RS16210 or WO7_RS05090) and WO7_RS16235.
- 4-methyl-3-oxo-pentanoyl-ACP + proton + Nicotinamide adenine dinucleotide phosphate - reduced <=> 4-methyl-3-hydroxy-pentanoyl-ACP + Nicotinamide adenine dinucleotide phosphate in the cytosol. 4-methyl-3-oxo-pentanoyl-ACPNADP+ oxidoreductase (EC 1.1.1.100), encoded by WO7_RS16215.
- 3-methylbutanoyl-ACP,isovaleryl-ACP + proton + Malonyl-[acyl-carrier protein] => 5-methyl-3-oxo-hexanoyl-ACP + acyl carrier protein + Carbon dioxide in the cytosol. 3-methylbutanoyl-ACPmalonyl-[acyl-carrier-protein] C-acyltransferase (decarboxylating) (EC 2.3.1.41), encoded by WO7_RS16235 and (WO7_RS05090 or WO7_RS16210).
- 5-methyl-3-oxo-hexanoyl-ACP + proton + Nicotinamide adenine dinucleotide phosphate - reduced <=> 5-methyl-3-hydroxy-hexanoyl-ACP + Nicotinamide adenine dinucleotide phosphate in the cytosol. 5-methyl-3-oxo-hexanoyl-ACPNADP+ oxidoreductase (EC 1.1.1.100), encoded by WO7_RS16215.
- 5-methyl-3-hydroxy-hexanoyl-ACP => 5-methyl-trans-hex-2-enoyl-ACP + Water in the cytosol. 5-methyl-3-hydroxy-hexanoyl-ACP hydro-lyase (EC 4.2.1.59), no gene assigned.
- 5-methyl-trans-hex-2-enoyl-ACP + proton + Nicotinamide adenine dinucleotide - reduced => 5-methyl-hexanoyl-ACP + Nicotinamide adenine dinucleotide in the cytosol. 5-methyl-trans-hex-2-enoyl-ACPNAD+ oxidoreductase (A-specific) (EC 1.3.1.9), encoded by WO7_RS05085.
- 5-methyl-hexanoyl-ACP + proton + Malonyl-[acyl-carrier protein] => 7-methyl-3-oxo-octanoyl-ACP + acyl carrier protein + Carbon dioxide in the cytosol. 5-methyl-hexanoyl-ACPmalonyl-[acyl-carrier-protein] C-acyltransferase (decarboxylating) (EC 2.3.1.41), encoded by (WO7_RS16210 or WO7_RS05090) and WO7_RS16235.
- 7-methyl-3-oxo-octanoyl-ACP + proton + Nicotinamide adenine dinucleotide phosphate - reduced <=> 7-methyl-3-hydroxy-octanoyl-ACP + Nicotinamide adenine dinucleotide phosphate in the cytosol. 7-methyl-3-oxo-octanoyl-ACPNADP+ oxidoreductase (EC 1.1.1.100), encoded by WO7_RS16215.
- 7-methyl-3-hydroxy-octanoyl-ACP => 7-methyl-trans-oct-2-enoyl-ACP + Water in the cytosol. 7-methyl-3-hydroxy-octanoyl-ACP hydro-lyase (EC 4.2.1.59), no gene assigned.
- 7-methyl-trans-oct-2-enoyl-ACP + proton + Nicotinamide adenine dinucleotide - reduced => 7-methyl-octanoyl-ACP + Nicotinamide adenine dinucleotide in the cytosol. 7-methyl-trans-oct-2-enoyl-ACPNAD+ oxidoreductase (A-specific) (EC 1.3.1.9), encoded by WO7_RS05085.
- 7-methyl-octanoyl-ACP + proton + Malonyl-[acyl-carrier protein] => 9-methyl-3-oxo-decanoyl-ACP + acyl carrier protein + Carbon dioxide in the cytosol. 7-methyl-octanoyl-ACPmalonyl-[acyl-carrier-protein] C-acyltransferase (decarboxylating) (EC 2.3.1.41), encoded by (WO7_RS16210 or WO7_RS05090) and WO7_RS16235.
- 9-methyl-3-oxo-decanoyl-ACP + proton + Nicotinamide adenine dinucleotide phosphate - reduced <=> 9-methyl-3-hydroxy-decanoyl-ACP + Nicotinamide adenine dinucleotide phosphate in the cytosol. 9-methyl-3-oxo-decanoyl-ACPNADP+ oxidoreductase (EC 1.1.1.100), encoded by WO7_RS16215.
- 9-methyl-3-hydroxy-decanoyl-ACP => 9-methyl-trans-dec-2-enoyl-ACP + Water in the cytosol. 9-methyl-3-hydroxy-decanoyl-ACP hydro-lyase (EC 4.2.1.59), no gene assigned.
- 9-methyl-trans-dec-2-enoyl-ACP + proton + Nicotinamide adenine dinucleotide - reduced => 9-methyl-decanoyl-ACP + Nicotinamide adenine dinucleotide in the cytosol. 9-methyl-trans-dec-2-enoyl-ACPNAD+ oxidoreductase (A-specific) (EC 1.3.1.9), encoded by WO7_RS05085.
- 9-methyl-decanoyl-ACP + proton + Malonyl-[acyl-carrier protein] => 11-methyl-3-oxo-dodecanoyl-ACP + acyl carrier protein + Carbon dioxide in the cytosol. 9-methyl-decanoyl-ACPmalonyl-[acyl-carrier-protein] C-acyltransferase (decarboxylating) (EC 2.3.1.41), encoded by WO7_RS16235 and (WO7_RS16210 or WO7_RS05090).
- 11-methyl-3-oxo-dodecanoyl-ACP + proton + Nicotinamide adenine dinucleotide phosphate - reduced <=> 11-methyl-3-hydroxy-dodecanoyl-ACP + Nicotinamide adenine dinucleotide phosphate in the cytosol. 11-methyl-3-oxo-dodecanoyl-ACPNADP+ oxidoreductase (EC 1.1.1.100), encoded by WO7_RS16215.
- 11-methyl-3-hydroxy-dodecanoyl-ACP => 11-methyl-trans-dodec-2-enoyl-ACP + Water in the cytosol. 11-methyl-3-hydroxy-dodecanoyl-ACP hydro-lyase (EC 4.2.1.59), no gene assigned.
- 11-methyl-trans-dodec-2-enoyl-ACP + proton + Nicotinamide adenine dinucleotide - reduced => 11-methyl-dodecanoyl-ACP + Nicotinamide adenine dinucleotide in the cytosol. 11-methyl-trans-dodec-2-enoyl-ACPNAD+ oxidoreductase (A-specific) (EC 1.3.1.9), encoded by WO7_RS05085.
- 11-methyl-dodecanoyl-ACP + proton + Malonyl-[acyl-carrier protein] => 13-methyl-3-oxo-tetra-decanoyl-ACP + acyl carrier protein + Carbon dioxide in the cytosol. 11-methyl-dodecanoyl-ACPmalonyl-[acyl-carrier-protein] C-acyltransferase (decarboxylating) (EC 2.3.1.41), encoded by (WO7_RS05090 or WO7_RS16210) and WO7_RS16235.
- 13-methyl-3-oxo-tetra-decanoyl-ACP + proton + Nicotinamide adenine dinucleotide phosphate - reduced <=> 13-methyl-3-hydroxy-tetra-decanoyl-ACP + Nicotinamide adenine dinucleotide phosphate in the cytosol. 13-methyl-3-oxo-tetra-decanoyl-ACPNADP+ oxidoreductase (EC 1.1.1.100), encoded by WO7_RS16215.
- 13-methyl-3-hydroxy-tetra-decanoyl-ACP => 13-methyl-trans-tetra-dec-2-enoyl-ACP + Water in the cytosol. 13-methyl-3-hydroxy-tetra-decanoyl-ACP hydro-lyase (EC 4.2.1.59), no gene assigned.
- 13-methyl-trans-tetra-dec-2-enoyl-ACP + proton + Nicotinamide adenine dinucleotide - reduced => 13-methyl-tetra-decanoyl-ACP + Nicotinamide adenine dinucleotide in the cytosol. 13-methyl-trans-tetra-dec-2-enoyl-ACPNAD+ oxidoreductase (A-specific) (EC 1.3.1.9), encoded by WO7_RS05085.
- 13-methyl-tetra-decanoyl-ACP + proton + Malonyl-[acyl-carrier protein] => 15-methyl-3-oxo-hexa-decanoyl-ACP + acyl carrier protein + Carbon dioxide in the cytosol. 13-methyl-tetra-decanoyl-ACPmalonyl-[acyl-carrier-protein] C-acyltransferase (decarboxylating) (EC 2.3.1.41), encoded by (WO7_RS16210 or WO7_RS05090) and WO7_RS16235.
- 15-methyl-3-oxo-hexa-decanoyl-ACP + proton + Nicotinamide adenine dinucleotide phosphate - reduced <=> 15-methyl-3-hydroxy-hexa-decanoyl-ACP + Nicotinamide adenine dinucleotide phosphate in the cytosol. 15-methyl-3-oxo-hexa-decanoyl-ACPNADP+ oxidoreductase (EC 1.1.1.100), encoded by WO7_RS16215.
- 15-methyl-3-hydroxy-hexa-decanoyl-ACP => 15-methyl-trans-hexa-dec-2-enoyl-ACP + Water in the cytosol. 15-methyl-3-hydroxy-hexa-decanoyl-ACP hydro-lyase (EC 4.2.1.59), no gene assigned.
- 15-methyl-trans-hexa-dec-2-enoyl-ACP + proton + Nicotinamide adenine dinucleotide - reduced => 15-methyl-hexa-decanoyl-ACP + Nicotinamide adenine dinucleotide in the cytosol. 15-methyl-trans-hexa-dec-2-enoyl-ACPNAD+ oxidoreductase (A-specific) (EC 1.3.1.9), encoded by WO7_RS05085.
- 2-methylbutanoyl-ACP,2-methylbutyryl-ACP + proton + Malonyl-[acyl-carrier protein] => 4-methyl-3-oxo-hexanoyl-ACP + acyl carrier protein + Carbon dioxide in the cytosol. 4-methyl-3-oxo-hexanoyl-ACPmalonyl-[acyl-carrier-protein] C-acyltransferase (decarboxylating) (EC 2.3.1.41), encoded by (WO7_RS05090 or WO7_RS16210) and WO7_RS16235.
- 4-methyl-3-oxo-hexanoyl-ACP + proton + Nicotinamide adenine dinucleotide phosphate - reduced <=> 4-methyl-3-hydroxy-hexanoyl-ACP + Nicotinamide adenine dinucleotide phosphate in the cytosol. 4-methyl-3-oxo-hexanoyl-ACPNADP+ oxidoreductase (EC 1.1.1.100), encoded by WO7_RS16215.
- 4-methyl-3-hydroxy-hexanoyl-ACP => 4-methyl-trans-hex-2-enoyl-ACP + Water in the cytosol. 4-methyl-3-hydroxy-hexanoyl-ACP hydro-lyase (EC 4.2.1.59), no gene assigned.
- 4-methyl-trans-hex-2-enoyl-ACP + proton + Nicotinamide adenine dinucleotide - reduced => 4-methyl-hexanoyl-ACP + Nicotinamide adenine dinucleotide in the cytosol. 4-methyl-trans-hex-2-enoyl-ACPNAD+ oxidoreductase (A-specific) (EC 1.3.1.9), encoded by WO7_RS05085.
- 4-methyl-hexanoyl-ACP + proton + Malonyl-[acyl-carrier protein] => 6-methyl-3-oxo-octanoyl-ACP + acyl carrier protein + Carbon dioxide in the cytosol. 4-methyl-hexanoyl-ACPmalonyl-[acyl-carrier-protein] C-acyltransferase (decarboxylating) (EC 2.3.1.41), encoded by (WO7_RS05090 or WO7_RS16210) and WO7_RS16235.
- 6-methyl-3-oxo-octanoyl-ACP + proton + Nicotinamide adenine dinucleotide phosphate - reduced <=> 6-methyl-3-hydroxy-octanoyl-ACP + Nicotinamide adenine dinucleotide phosphate in the cytosol. 6-methyl-3-oxo-octanoyl-ACPNADP+ oxidoreductase (EC 1.1.1.100), encoded by WO7_RS16215.
- 6-methyl-3-hydroxy-octanoyl-ACP => 6-methyl-trans-oct-2-enoyl-ACP + Water in the cytosol. 6-methyl-3-hydroxy-octanoyl-ACP hydro-lyase (EC 4.2.1.59), no gene assigned.
- 6-methyl-trans-oct-2-enoyl-ACP + proton + Nicotinamide adenine dinucleotide - reduced => 6-methyl-octanoyl-ACP + Nicotinamide adenine dinucleotide in the cytosol. 6-methyl-trans-oct-2-enoyl-ACPNAD+ oxidoreductase (A-specific) (EC 1.3.1.9), encoded by WO7_RS05085.
- 6-methyl-octanoyl-ACP + proton + Malonyl-[acyl-carrier protein] => 8-methyl-3-oxo-decanoyl-ACP + acyl carrier protein + Carbon dioxide in the cytosol. 6-methyl-octanoyl-ACPmalonyl-[acyl-carrier-protein] C-acyltransferase (decarboxylating) (EC 2.3.1.41), encoded by WO7_RS16235 and (WO7_RS05090 or WO7_RS16210).
- 8-methyl-3-oxo-decanoyl-ACP + proton + Nicotinamide adenine dinucleotide phosphate - reduced <=> 8-methyl-3-hydroxy-decanoyl-ACP + Nicotinamide adenine dinucleotide phosphate in the cytosol. 8-methyl-3-oxo-decanoyl-ACPNADP+ oxidoreductase (EC 1.1.1.100), encoded by WO7_RS16215.
- 8-methyl-3-hydroxy-decanoyl-ACP => 8-methyl-trans-dec-2-enoyl-ACP + Water in the cytosol. 8-methyl-3-hydroxy-decanoyl-ACP hydro-lyase (EC 4.2.1.59), no gene assigned.
- 8-methyl-trans-dec-2-enoyl-ACP + proton + Nicotinamide adenine dinucleotide - reduced => 8-methyl-decanoyl-ACP + Nicotinamide adenine dinucleotide in the cytosol. 8-methyl-trans-dec-2-enoyl-ACPNAD+ oxidoreductase (A-specific) (EC 1.3.1.9), encoded by WO7_RS05085.
- 8-methyl-decanoyl-ACP + proton + Malonyl-[acyl-carrier protein] => 10-methyl-3-oxo-dodecanoyl-ACP + acyl carrier protein + Carbon dioxide in the cytosol. 8-methyl-decanoyl-ACPmalonyl-[acyl-carrier-protein] C-acyltransferase (decarboxylating) (EC 2.3.1.41), encoded by WO7_RS16235 and (WO7_RS16210 or WO7_RS05090).
- 10-methyl-3-oxo-dodecanoyl-ACP + proton + Nicotinamide adenine dinucleotide phosphate - reduced <=> 10-methyl-3-hydroxy-dodecanoyl-ACP + Nicotinamide adenine dinucleotide phosphate in the cytosol. 10-methyl-3-oxo-dodecanoyl-ACPNADP+ oxidoreductase (EC 1.1.1.100), encoded by WO7_RS16215.
- 10-methyl-3-hydroxy-dodecanoyl-ACP => 10-methyl-trans-dodec-2-enoyl-ACP + Water in the cytosol. 10-methyl-3-hydroxy-dodecanoyl-ACP hydro-lyase (EC 4.2.1.59), no gene assigned.
- 10-methyl-trans-dodec-2-enoyl-ACP + proton + Nicotinamide adenine dinucleotide - reduced => 10-methyl-dodecanoyl-ACP + Nicotinamide adenine dinucleotide in the cytosol. 10-methyl-trans-dodec-2-enoyl-ACPNAD+ oxidoreductase (A-specific) (EC 1.3.1.9), encoded by WO7_RS05085.
- 10-methyl-dodecanoyl-ACP + proton + Malonyl-[acyl-carrier protein] => 12-methyl-3-oxo-tetra-decanoyl-ACP + acyl carrier protein + Carbon dioxide in the cytosol. 10-methyl-dodecanoyl-ACPmalonyl-[acyl-carrier-protein] C-acyltransferase (decarboxylating) (EC 2.3.1.41), encoded by (WO7_RS16210 or WO7_RS05090) and WO7_RS16235.
- 12-methyl-3-oxo-tetra-decanoyl-ACP + proton + Nicotinamide adenine dinucleotide phosphate - reduced <=> 12-methyl-3-hydroxy-tetra-decanoyl-ACP + Nicotinamide adenine dinucleotide phosphate in the cytosol. 12-methyl-3-oxo-tetra-decanoyl-ACPNADP+ oxidoreductase (EC 1.1.1.100), encoded by WO7_RS16215.
- 12-methyl-3-hydroxy-tetra-decanoyl-ACP => 12-methyl-trans-tetra-dec-2-enoyl-ACP + Water in the cytosol. 12-methyl-3-hydroxy-tetra-decanoyl-ACP hydro-lyase (EC 4.2.1.59), no gene assigned.
- 12-methyl-trans-tetra-dec-2-enoyl-ACP + proton + Nicotinamide adenine dinucleotide - reduced => 12-methyl-tetra-decanoyl-ACP + Nicotinamide adenine dinucleotide in the cytosol. 12-methyl-trans-tetra-dec-2-enoyl-ACPNAD+ oxidoreductase (A-specific) (EC 1.3.1.9), encoded by WO7_RS05085.
- 12-methyl-tetra-decanoyl-ACP + proton + Malonyl-[acyl-carrier protein] => 14-methyl-3-oxo-hexa-decanoyl-ACP + acyl carrier protein + Carbon dioxide in the cytosol. 12-methyl-tetra-decanoyl-ACPmalonyl-[acyl-carrier-protein] C-acyltransferase (decarboxylating) (EC 2.3.1.41), encoded by (WO7_RS05090 or WO7_RS16210) and WO7_RS16235.
- 14-methyl-3-oxo-hexa-decanoyl-ACP + proton + Nicotinamide adenine dinucleotide phosphate - reduced <=> 14-methyl-3-hydroxy-hexa-decanoyl-ACP + Nicotinamide adenine dinucleotide phosphate in the cytosol. 14-methyl-3-oxo-hexa-decanoyl-ACPNADP+ oxidoreductase (EC 1.1.1.100), encoded by WO7_RS16215.
- 14-methyl-3-hydroxy-hexa-decanoyl-ACP => 14-methyl-trans-hexa-dec-2-enoyl-ACP + Water in the cytosol. 14-methyl-3-hydroxy-hexa-decanoyl-ACP hydro-lyase (EC 4.2.1.59), no gene assigned.
- 14-methyl-trans-hexa-dec-2-enoyl-ACP + proton + Nicotinamide adenine dinucleotide - reduced => 14-methyl-hexa-decanoyl-ACP + Nicotinamide adenine dinucleotide in the cytosol. 14-methyl-trans-hexa-dec-2-enoyl-ACPNAD+ oxidoreductase (A-specific) (EC 1.3.1.9), encoded by WO7_RS05085.
- 10-methyl-trans-undec-2-enoyl-ACP + proton + Nicotinamide adenine dinucleotide - reduced => 10-methyl-undecanoyl-ACP + Nicotinamide adenine dinucleotide in the cytosol. 10-methyl-trans-undec-2-enoyl-ACPNAD+ oxidoreductase (A-specific) (EC 1.3.1.9), encoded by WO7_RS05085.
- 10-methyl-undecanoyl-ACP + proton + Malonyl-[acyl-carrier protein] => 12-methyl-3-oxo-tridecanoyl-ACP + acyl carrier protein + Carbon dioxide in the cytosol. 10-methyl-undecanoyl-ACPmalonyl-[acyl-carrier-protein] C-acyltransferase (decarboxylating) (EC 2.3.1.41), encoded by WO7_RS16235 and (WO7_RS05090 or WO7_RS16210).
- 12-methyl-3-oxo-tridecanoyl-ACP + proton + Nicotinamide adenine dinucleotide phosphate - reduced <=> 12-methyl-3-hydroxy-tridecanoyl-ACP + Nicotinamide adenine dinucleotide phosphate in the cytosol. 12-methyl-3-oxo-tridecanoyl-ACPNADP+ oxidoreductase (EC 1.1.1.100), encoded by WO7_RS16215.
- 12-methyl-trans-tridec-2-enoyl-ACP + proton + Nicotinamide adenine dinucleotide - reduced => 12-methyl-tridecanoyl-ACP + Nicotinamide adenine dinucleotide in the cytosol. 12-methyl-trans-tridec-2-enoyl-ACPNAD+ oxidoreductase (A-specific) (EC 1.3.1.9), encoded by WO7_RS05085.
- 12-methyl-tridecanoyl-ACP + proton + Malonyl-[acyl-carrier protein] => 14-methyl-3-oxo-pentadecanoyl-ACP + acyl carrier protein + Carbon dioxide in the cytosol. 12-methyl-tridecanoyl-ACPmalonyl-[acyl-carrier-protein] C-acyltransferase (decarboxylating) (EC 2.3.1.41), encoded by WO7_RS16235 and (WO7_RS05090 or WO7_RS16210).
- 14-methyl-3-oxo-pentadecanoyl-ACP + proton + Nicotinamide adenine dinucleotide phosphate - reduced <=> 14-methyl-3-hydroxy-pentadecanoyl-ACP + Nicotinamide adenine dinucleotide phosphate in the cytosol. 14-methyl-3-oxo-pentadecanoyl-ACPNADP+ oxidoreductase (EC 1.1.1.100), encoded by WO7_RS16215.
- 14-methyl-trans-pentadec-2-enoyl-ACP + proton + Nicotinamide adenine dinucleotide - reduced => 14-methyl-pentadecanoyl-ACP + Nicotinamide adenine dinucleotide in the cytosol. 14-methyl-trans-pentadec-2-enoyl-ACPNAD+ oxidoreductase (A-specific) (EC 1.3.1.9), encoded by WO7_RS05085.
- 4-methyl-trans-pent-2-enoyl-ACP + proton + Nicotinamide adenine dinucleotide - reduced => 4-methyl-pentanoyl-ACP + Nicotinamide adenine dinucleotide in the cytosol. 4-methyl-trans-pent-2-enoyl-ACPNAD+ oxidoreductase (A-specific) (EC 1.3.1.9), encoded by WO7_RS05085.
- 4-methyl-pentanoyl-ACP + proton + Malonyl-[acyl-carrier protein] => 6-methyl-3-oxo-heptanoyl-ACP + acyl carrier protein + Carbon dioxide in the cytosol. 4-methyl-pentanoyl-ACPmalonyl-[acyl-carrier-protein] C-acyltransferase (decarboxylating) (EC 2.3.1.41), encoded by WO7_RS16235 and (WO7_RS16210 or WO7_RS05090).
- 6-methyl-3-oxo-heptanoyl-ACP + proton + Nicotinamide adenine dinucleotide phosphate - reduced <=> 6-methyl-3-hydroxy-heptanoyl-ACP + Nicotinamide adenine dinucleotide phosphate in the cytosol. 6-methyl-3-oxo-heptanoyl-ACPNADP+ oxidoreductase (EC 1.1.1.100), encoded by WO7_RS16215.
- 6-methyl-trans-hept-2-enoyl-ACP + proton + Nicotinamide adenine dinucleotide - reduced => 6-methyl-heptanoyl-ACP + Nicotinamide adenine dinucleotide in the cytosol. 6-methyl-trans-hept-2-enoyl-ACPNAD+ oxidoreductase (A-specific) (EC 1.3.1.9), encoded by WO7_RS05085.
- 6-methyl-heptanoyl-ACP + proton + Malonyl-[acyl-carrier protein] => 8-methyl-3-oxo-nonanoyl-ACP + acyl carrier protein + Carbon dioxide in the cytosol. 6-methyl-heptanoyl-ACPmalonyl-[acyl-carrier-protein] C-acyltransferase (decarboxylating) (EC 2.3.1.41), encoded by (WO7_RS16210 or WO7_RS05090) and WO7_RS16235.
- 8-methyl-3-oxo-nonanoyl-ACP + proton + Nicotinamide adenine dinucleotide phosphate - reduced <=> 8-methyl-3-hydroxy-nonanoyl-ACP + Nicotinamide adenine dinucleotide phosphate in the cytosol. 8-methyl-3-oxo-nonanoyl-ACPNADP+ oxidoreductase (EC 1.1.1.100), encoded by WO7_RS16215.
- 8-methyl-trans-non-2-enoyl-ACP + proton + Nicotinamide adenine dinucleotide - reduced => 8-methyl-nonanoyl-ACP + Nicotinamide adenine dinucleotide in the cytosol. 8-methyl-trans-non-2-enoyl-ACPNAD+ oxidoreductase (A-specific) (EC 1.3.1.9), encoded by WO7_RS05085.
- 8-methyl-nonanoyl-ACP + proton + Malonyl-[acyl-carrier protein] => 10-methyl-3-oxo-undecanoyl-ACP + acyl carrier protein + Carbon dioxide in the cytosol. 8-methyl-nonanoyl-ACPmalonyl-[acyl-carrier-protein] C-acyltransferase (decarboxylating) (EC 2.3.1.41), encoded by (WO7_RS05090 or WO7_RS16210) and WO7_RS16235.
- 10-methyl-3-oxo-undecanoyl-ACP + proton + Nicotinamide adenine dinucleotide phosphate - reduced <=> 10-methyl-3-hydroxy-undecanoyl-ACP + Nicotinamide adenine dinucleotide phosphate in the cytosol. 10-methyl-3-oxo-undecanoyl-ACPNADP+ oxidoreductase (EC 1.1.1.100), encoded by WO7_RS16215.
- ATP + Coenzyme A + tetradecanoate (n-C14:0) => AMP + Diphosphate + Tetradecanoyl-CoA (n-C14:0CoA) in the cytosol. Fatty-Acid- Coenzyme A Ligase (Tetradecanoate) (EC 6.2.1.3), encoded by WO7_RS05565.
- ATP + Coenzyme A + Hexadecanoate (n-C16:0) => AMP + Palmitoyl-CoA (n-C16:0CoA) + Diphosphate in the cytosol. C160 Fatty Acid Activation (EC 6.2.1.3), encoded by WO7_RS05565.
- ATP + Coenzyme A + Hexadecenoate (n-C16:1) <=> AMP + Hexadecenoyl-CoA (n-C16:1CoA) + Diphosphate in the cytosol. Fatty-Acid- Coenzyme A Ligase (Hexadecenoate), encoded by WO7_RS05565.
- ATP + Coenzyme A + octadecanoate (n-C18:0) => AMP + Diphosphate + Stearoyl-CoA (n-C18:0CoA) in the cytosol. C180 Fatty Acid Activation (EC 6.2.1.3), encoded by WO7_RS05565.
- ATP + Coenzyme A + octadecenoate (n-C18:1) => AMP + Octadecenoyl-CoA (n-C18:1CoA) + Diphosphate in the cytosol. C181 Fatty Acid Activation (EC 6.2.1.3), encoded by WO7_RS05565.
- ATP + Coenzyme A + Fatty acid (Anteiso-C15:0) <=> fa4coa,Anteiso-C15:0 CoA Anteisopentadecanoyl-CoA + AMP + Diphosphate in the cytosol. fatty-acid--CoA ligase (ANTEISO15) (EC 6.2.1.3), encoded by WO7_RS05565.
- ATP + Coenzyme A + Fatty acid (Anteiso-C17:0) <=> fa12coa,Anteiso-C17:0 CoA Anteisoheptadecanoyl-CoA + AMP + Diphosphate in the cytosol. fatty-acid--CoA ligase (ANTEISO17) (EC 6.2.1.3), encoded by WO7_RS05565.
- ATP + Coenzyme A + Fatty acid (Iso-C14:0) <=> AMP + fa1coa,Iso-C14:0 CoA Isotetradecanoyl-CoA + Diphosphate in the cytosol. fatty-acid--CoA ligase (ISO14) (EC 6.2.1.3), encoded by WO7_RS05565.
- ATP + Coenzyme A + Fatty acid (Iso-C15:0) <=> AMP + fa3coa,Iso-C15:0 CoA Isopentadecanoyl-CoA + Diphosphate in the cytosol. fatty-acid--CoA ligase (ISO15) (EC 6.2.1.3), encoded by WO7_RS05565.
- ATP + Coenzyme A + Fatty acid (iso-C16:0) <=> AMP + fa6coa,Iso-C16:0 CoA Isohexadecanoyl-CoA + Diphosphate in the cytosol. fatty-acid--CoA ligase (ISO16) (EC 6.2.1.3), encoded by WO7_RS05565.
- ATP + Coenzyme A + Fatty acid (Iso-C17:0) <=> AMP + fa11coa, Iso-C17:0 CoA Isoheptadecanoyl-CoA + Diphosphate in the cytosol. fatty-acid--CoA ligase (ISO17) (EC 6.2.1.3), encoded by WO7_RS05565.
- Acetyl-ACP + proton + Malonyl-[acyl-carrier protein] => acyl carrier protein + Acetoacetyl-ACP + Carbon dioxide in the cytosol. beta-ketoacyl-ACP synthase (EC 2.3.1.41), encoded by (WO7_RS05090 or WO7_RS16210) and WO7_RS16235.
- Acetoacetyl-ACP + proton + Nicotinamide adenine dinucleotide phosphate - reduced <=> (3R)-3-Hydroxyacyl-[acyl-carrier protein] + Nicotinamide adenine dinucleotide phosphate in the cytosol. 3-oxoacyl-[acyl-carrier-protein] reductase (n-C4:0) (EC 1.1.1.100), encoded by WO7_RS16215.
- (3R)-3-Hydroxyacyl-[acyl-carrier protein] => But-2-enoyl-[acyl-carrier protein] + Water in the cytosol. 3-hydroxyacyl-[acyl-carrier-protein] dehydratase (n-C4:0) (EC 4.2.1.59), no gene assigned.
- But-2-enoyl-[acyl-carrier protein] + proton + Nicotinamide adenine dinucleotide - reduced => Butyryl-ACP (n-C4:0ACP) + Nicotinamide adenine dinucleotide in the cytosol. enoyl-[acyl-carrier-protein] reductase (NADH) (n-C4:0) (EC 1.3.1.9), encoded by WO7_RS05085.
- Butyryl-ACP (n-C4:0ACP) + proton + Malonyl-[acyl-carrier protein] => 3-Oxohexanoyl-[acyl-carrier protein] + acyl carrier protein + Carbon dioxide in the cytosol. 3-oxoacyl-[acyl-carrier-protein] synthase (n-C6:0) (EC 2.3.1.41), encoded by WO7_RS16235 and (WO7_RS16210 or WO7_RS05090).
- 3-Oxohexanoyl-[acyl-carrier protein] + proton + Nicotinamide adenine dinucleotide phosphate - reduced <=> (R)-3-Hydroxyhexanoyl-[acyl-carrier protein] + Nicotinamide adenine dinucleotide phosphate in the cytosol. 3-oxoacyl-[acyl-carrier-protein] reductase (n-C6:0) (EC 1.1.1.100), encoded by WO7_RS16215.
- (R)-3-Hydroxyhexanoyl-[acyl-carrier protein] => Water + trans-Hex-2-enoyl-[acyl-carrier protein] in the cytosol. 3-hydroxyacyl-[acyl-carrier-protein] dehydratase (n-C6:0) (EC 4.2.1.59), no gene assigned.
- proton + Nicotinamide adenine dinucleotide - reduced + trans-Hex-2-enoyl-[acyl-carrier protein] => Hexanoyl-ACP (n-C6:0ACP) + Nicotinamide adenine dinucleotide in the cytosol. enoyl-[acyl-carrier-protein] reductase (NADH) (n-C6:0) (EC 1.3.1.9), encoded by WO7_RS05085.
- proton + Hexanoyl-ACP (n-C6:0ACP) + Malonyl-[acyl-carrier protein] => 3-Oxooctanoyl-[acyl-carrier protein] + acyl carrier protein + Carbon dioxide in the cytosol. 3-oxoacyl-[acyl-carrier-protein] synthase (n-C8:0) (EC 2.3.1.41), encoded by (WO7_RS16210 or WO7_RS05090) and WO7_RS16235.
- 3-Oxooctanoyl-[acyl-carrier protein] + proton + Nicotinamide adenine dinucleotide phosphate - reduced <=> (R)-3-Hydroxyoctanoyl-[acyl-carrier protein] + Nicotinamide adenine dinucleotide phosphate in the cytosol. 3-oxoacyl-[acyl-carrier-protein] reductase (n-C8:0) (EC 1.1.1.100), encoded by WO7_RS16215.
- (R)-3-Hydroxyoctanoyl-[acyl-carrier protein] => Water + trans-Oct-2-enoyl-[acyl-carrier protein] in the cytosol. 3-hydroxyacyl-[acyl-carrier-protein] dehydratase (n-C8:0) (EC 4.2.1.59), no gene assigned.
- proton + Nicotinamide adenine dinucleotide - reduced + trans-Oct-2-enoyl-[acyl-carrier protein] => Nicotinamide adenine dinucleotide + Octanoyl-ACP (n-C8:0ACP) in the cytosol. enoyl-[acyl-carrier-protein] reductase (NADH) (n-C8:0) (EC 1.3.1.9), encoded by WO7_RS05085.
- proton + Malonyl-[acyl-carrier protein] + Octanoyl-ACP (n-C8:0ACP) => 3-Oxodecanoyl-[acyl-carrier protein] + acyl carrier protein + Carbon dioxide in the cytosol. 3-oxoacyl-[acyl-carrier-protein] synthase (n-C10:0) (EC 2.3.1.41), encoded by WO7_RS16235 and (WO7_RS05090 or WO7_RS16210).
- 3-Oxodecanoyl-[acyl-carrier protein] + proton + Nicotinamide adenine dinucleotide phosphate - reduced <=> (R)-3-Hydroxydecanoyl-[acyl-carrier protein] + Nicotinamide adenine dinucleotide phosphate in the cytosol. 3-oxoacyl-[acyl-carrier-protein] reductase (n-C10:0) (EC 1.1.1.100), encoded by WO7_RS16215.
- (R)-3-Hydroxydecanoyl-[acyl-carrier protein] => Water + trans-Dec-2-enoyl-[acyl-carrier protein] in the cytosol. 3-hydroxyacyl-[acyl-carrier-protein] dehydratase (n-C10:0) (EC 4.2.1.59), no gene assigned.
- proton + Nicotinamide adenine dinucleotide - reduced + trans-Dec-2-enoyl-[acyl-carrier protein] => Decanoyl-ACP (n-C10:0ACP) + Nicotinamide adenine dinucleotide in the cytosol. enoyl-[acyl-carrier-protein] reductase (NADH) (n-C10:0) (EC 1.3.1.9), encoded by WO7_RS05085.
- Decanoyl-ACP (n-C10:0ACP) + proton + Malonyl-[acyl-carrier protein] => 3-Oxododecanoyl-[acyl-carrier protein] + acyl carrier protein + Carbon dioxide in the cytosol. 3-oxoacyl-[acyl-carrier-protein] synthase (n-C12:0) (EC 2.3.1.41), encoded by WO7_RS16235 and (WO7_RS16210 or WO7_RS05090).
- 3-Oxododecanoyl-[acyl-carrier protein] + proton + Nicotinamide adenine dinucleotide phosphate - reduced <=> (R)-3-Hydroxydodecanoyl-[acyl-carrier protein] + Nicotinamide adenine dinucleotide phosphate in the cytosol. 3-oxoacyl-[acyl-carrier-protein] reductase (n-C12:0) (EC 1.1.1.100), encoded by WO7_RS16215.
- (R)-3-Hydroxydodecanoyl-[acyl-carrier protein] => Water + trans-Dodec-2-enoyl-[acyl-carrier protein] in the cytosol. 3-hydroxyacyl-[acyl-carrier-protein] dehydratase (n-C12:0) (EC 4.2.1.59), no gene assigned.
- proton + Nicotinamide adenine dinucleotide - reduced + trans-Dodec-2-enoyl-[acyl-carrier protein] => Dodecanoyl-ACP (n-C12:0ACP) + Nicotinamide adenine dinucleotide in the cytosol. enoyl-[acyl-carrier-protein] reductase (NADH) (n-C12:0) (EC 1.3.1.9), encoded by WO7_RS05085.
- Dodecanoyl-ACP (n-C12:0ACP) + proton + Malonyl-[acyl-carrier protein] => 3-Oxotetradecanoyl-[acyl-carrier protein] + acyl carrier protein + Carbon dioxide in the cytosol. 3-oxoacyl-[acyl-carrier-protein] synthase (n-C14:0) (EC 2.3.1.41), encoded by WO7_RS16235 and (WO7_RS05090 or WO7_RS16210).
- 3-Oxotetradecanoyl-[acyl-carrier protein] + proton + Nicotinamide adenine dinucleotide phosphate - reduced <=> (R)-3-Hydroxytetradecanoyl-[acyl-carrier protein] + Nicotinamide adenine dinucleotide phosphate in the cytosol. 3-oxoacyl-[acyl-carrier-protein] reductase (n-C14:0) (EC 1.1.1.100), encoded by WO7_RS16215.
- (R)-3-Hydroxytetradecanoyl-[acyl-carrier protein] => Water + trans-Tetradec-2-enoyl-[acyl-carrier protein] in the cytosol. 3-hydroxyacyl-[acyl-carrier-protein] dehydratase (n-C14:0) (EC 4.2.1.59), no gene assigned.
- proton + Nicotinamide adenine dinucleotide - reduced + trans-Tetradec-2-enoyl-[acyl-carrier protein] => Myristoyl-ACP (n-C14:0ACP) + Nicotinamide adenine dinucleotide in the cytosol. enoyl-[acyl-carrier-protein] reductase (NADH) (n-C14:0) (EC 1.3.1.9), encoded by WO7_RS05085.
- proton + Malonyl-[acyl-carrier protein] + Myristoyl-ACP (n-C14:0ACP) => 3-Oxohexadecanoyl-[acyl-carrier protein] + acyl carrier protein + Carbon dioxide in the cytosol. 3-oxoacyl-[acyl-carrier-protein] synthase (n-C16:0) (EC 2.3.1.41), encoded by WO7_RS16235 and (WO7_RS05090 or WO7_RS16210).
- 3-Oxohexadecanoyl-[acyl-carrier protein] + proton + Nicotinamide adenine dinucleotide phosphate - reduced <=> R-3-hydroxypalmitoyl-[acyl-carrier protein] + Nicotinamide adenine dinucleotide phosphate in the cytosol. 3-oxoacyl-[acyl-carrier-protein] reductase (n-C16:0) (EC 1.1.1.100), encoded by WO7_RS16215.
- R-3-hydroxypalmitoyl-[acyl-carrier protein] => Water + trans-Hexadec-2-enoyl-[acyl-carrier protein] in the cytosol. 3-hydroxyacyl-[acyl-carrier-protein] dehydratase (n-C16:0) (EC 4.2.1.59), no gene assigned.
- proton + Nicotinamide adenine dinucleotide - reduced + trans-Hexadec-2-enoyl-[acyl-carrier protein] => Nicotinamide adenine dinucleotide + Palmitoyl-ACP (n-C16:0ACP) in the cytosol. enoyl-[acyl-carrier-protein] reductase (NADH) (n-C16:0) (EC 1.3.1.9), encoded by WO7_RS05085.
- proton + Malonyl-[acyl-carrier protein] + Palmitoyl-ACP (n-C16:0ACP) => 3-Oxooctadecanoyl-[acyl-carrier protein] + acyl carrier protein + Carbon dioxide in the cytosol. 3-oxoacyl-[acyl-carrier-protein] synthase (n-C18:0) (EC 2.3.1.41), encoded by (WO7_RS16210 or WO7_RS05090) and WO7_RS16235.
- 3-Oxooctadecanoyl-[acyl-carrier protein] + proton + Nicotinamide adenine dinucleotide phosphate - reduced <=> (R)-3-Hydroxyoctadecanoyl-[acyl-carrier protein] + Nicotinamide adenine dinucleotide phosphate in the cytosol. 3-oxoacyl-[acyl-carrier-protein] reductase (n-C18:0) (EC 1.1.1.100), encoded by WO7_RS16215.
- (R)-3-Hydroxyoctadecanoyl-[acyl-carrier protein] => Water + trans-octadec-2-enoyl-[acyl-carrier protein] in the cytosol. 3-hydroxyacyl-[acyl-carrier-protein] dehydratase (n-C18:0) (EC 4.2.1.59), no gene assigned.
- proton + Nicotinamide adenine dinucleotide - reduced + trans-octadec-2-enoyl-[acyl-carrier protein] => Nicotinamide adenine dinucleotide + Octadecanoyl-ACP (n-C18:0ACP) in the cytosol. enoyl-[acyl-carrier-protein] reductase (NADH) (n-C18:0) (EC 1.3.1.9), encoded by WO7_RS05085.